Vitamin B2 metabolism in Escherichia coli 042
Subsystem of Escherichia coli 042 (maitevs/proyecto_redes), a genome-scale metabolic model of Escherichia coli 042. It holds 3 reactions and 5 genes.
The model file names no subsystems; reactions are grouped by the subsystem or pathway that their identifiers have in BiGG, VMH, KEGG or MetaCyc, so a group may be only a fragment of its pathway.

- H2O + NMN -> phosphate + N-Ribosylnicotinamide in the cytosol. 5-Nucleotidase (dTMP) (EC 3.1.3.35, 3.1.3.5, 3.1.3.89), encoded by EC042_RS23025 or EC042_RS02715 or EC042_RS23645.
- FMN + H2O -> phosphate + Riboflavin in the cytosol. Acid Phosphatase (FMN), encoded by WP_000114257.1.
- CTP + Riboflavin <-> CDP + FMN + H+ in the cytosol. CTP:riboflavin 5-phosphotransferase, encoded by WP_001315025.1.

Genes: WP_000114257.1, EC042_RS23025, EC042_RS02715, EC042_RS23645, WP_001315025.1